One subsystem of bin_041 (David-Lee86/min-com-choc), a genome-scale metabolic model of an organism or community that the file does not name: 12 reactions and 6 genes.

1. 3-oxoacyl-[acyl-carrier-protein] synthase
   an acetyl-[acp] + a malonyl-[acp] + H+ -> a soluble [acyl-carrier protein] + an acetoacetyl-[acp] + CO2  (cytosol)
   Genes: bin_041_contig262_1294_2313_+

2. acetoacetyl-[acyl-carrier protein] reductase
   an acetoacetyl-[acp] + NADPH + H+ -> a (3R)-3-hydroxybutanoyl-[acp] + NADP+  (cytosol)
   Genes: (bin_041_contig262_1294_2313_+) or (bin_041_contig822_469_759_-)

3. (3R)-3-hydroxybutanoyl-[acyl-carrier-protein] hydratase
   a (3R)-3-hydroxybutanoyl-[acp] -> H2O + a (2E)-but-2-enoyl-[acp]  (cytosol)
   Genes: (bin_041_contig150_5861_6082_-) or (bin_041_contig150_6706_6987_-) or (bin_041_contig150_6169_6540_-)

4. crotonyl-[acyl-carrier protein] reductase (NADP)
   a (2E)-but-2-enoyl-[acp] + NADPH + H+ -> a butanoyl-[acp] + NADP+  (cytosol)
   Genes: bin_041_contig863_1212_2051_+

5. 3-oxo-hexanoyl-[acyl-carrier protein] synthase
   a butanoyl-[acp] + a malonyl-[acp] + H+ -> a 3-oxohexanoyl-[acp] + CO2 + a soluble [acyl-carrier protein]  (cytosol)
   Genes: bin_041_contig262_1294_2313_+

6. 3-hydroxyhexanoyl-[acyl-carrier protein] reductase
   a 3-oxohexanoyl-[acp] + NADPH + H+ -> a (3R)-3-hydroxyhexanoyl-[acp] + NADP+  (cytosol)
   Genes: (bin_041_contig262_1294_2313_+) or (bin_041_contig822_469_759_-)

7. (3R)-3-Hydroxybutanoyl-[acyl-carrier-protein] hydro-lyase
   a (3R)-3-hydroxyhexanoyl-[acp] -> a (2E)-hex-2-enoyl-[acp] + H2O  (cytosol)
   Genes: (bin_041_contig150_5861_6082_-) or (bin_041_contig150_6706_6987_-) or (bin_041_contig150_6169_6540_-)

8. trans hex-2-enoyl-[acp] reductase
   a (2E)-hex-2-enoyl-[acp] + NADPH + H+ -> a hexanoyl-[acp] + NADP+  (cytosol)
   Genes: bin_041_contig863_1212_2051_+

9. 3-oxo-octanoyl-[acyl-carrier protein] synthase
   a hexanoyl-[acp] + a malonyl-[acp] + H+ -> a 3-oxooctanoyl-[acp] + CO2 + a soluble [acyl-carrier protein]  (cytosol)
   Genes: bin_041_contig262_1294_2313_+

10. 3-oxo-octanoyl-[acyl-carrier protein] reductase
   a 3-oxooctanoyl-[acp] + NADPH + H+ -> a (3R)-3-hydroxyoctanoyl-[acp] + NADP+  (cytosol)
   Genes: (bin_041_contig262_1294_2313_+) or (bin_041_contig822_469_759_-)

11. (3R)-3-hydroxyoctanoyl-[acyl-carrier protein] hydro-lyase (oct-2-enoyl-[acyl-carrier protein]-forming)
   a (3R)-3-hydroxyoctanoyl-[acp] -> a (2E)-oct-2-enoyl-[acp] + H2O  (cytosol)
   Genes: (bin_041_contig150_5861_6082_-) or (bin_041_contig150_6706_6987_-) or (bin_041_contig150_6169_6540_-)

12. trans oct-2-enoyl-[acyl-carrier protein] reductase
   a (2E)-oct-2-enoyl-[acp] + NADPH + H+ -> an octanoyl-[acp] + NADP+  (cytosol)
   Genes: bin_041_contig863_1212_2051_+

Subsystem: octanoyl-[acyl-carrier protein] biosynthesis (mitochondria, yeast)